One subsystem of Lactobacillus mucosae CRL573 (Tjmoutinho/Lactobacillus), a genome-scale metabolic model of Limosilactobacillus mucosae: 7 reactions and 8 genes.
The model file names no subsystems; reactions are grouped by the subsystem or pathway that their identifiers have in BiGG, VMH, KEGG or MetaCyc, so a group may be only a fragment of its pathway.

- ATP + Toxopyrimidine <=> ADP + H+ + 4-Amino-5-phosphomethyl-2-methylpyrimidine in the cytosol. ATP:4-amino-5-hydroxymethyl-2-methylpyrimidine 5-phosphotransferase (EC 2.7.1.49), encoded by 97478_._10_._peg_._604 or 97478_._10_._peg_._605.
- ATP + H+ + 4-Amino-5-phosphomethyl-2-methylpyrimidine <=> ADP + 4-Amino-2-methyl-5-diphosphomethylpyrimidine in the cytosol. ATP:4-amino-2-methyl-5-phosphomethylpyrimidine phosphotransferase (EC 2.7.4.7), encoded by 97478_._10_._peg_._604 or 97478_._10_._peg_._605.
- 4-Methyl-5--2-phosphoethyl-thiazole + 4-Amino-2-methyl-5-diphosphomethylpyrimidine <=> PPi + Thiamine phosphate in the cytosol. 2-methyl-4-amino-5-hydroxymethylpyrimidine-diphosphate:4-methyl-5-(2-phosphoethyl)-thiazole 2-methyl-4-aminopyridine-5-methenyltransferase (EC 2.5.1.3), encoded by 97478_._10_._peg_._603.
- ATP + H+ + Thiamine phosphate <=> ADP + TPP in the cytosol. ATP:thiamin-phosphate phosphotransferase (EC 2.7.4.16), encoded by 97478_._10_._peg_._743 or 97478_._10_._peg_._744.
- ATP + Thiamin <=> AMP + TPP + H+ in the cytosol. ATP:thiamine diphosphotransferase (EC 2.7.6.2), encoded by 97478_._10_._peg_._1565.
- Pyruvate + H+ + Glyceraldehyde3-phosphate => CO2 + 1-deoxy-D-xylulose5-phosphate in the cytosol. 1-Deoxy-D-xylulose-5-phosphate pyruvate-lyase (carboxylating) (EC 2.2.1.7), encoded by 97478_._10_._peg_._454.
- ATP + 4-Methyl-5--2-hydroxyethyl-thiazole <=> ADP + H+ + 4-Methyl-5--2-phosphoethyl-thiazole in the cytosol. ATP:4-methyl-5-(2-hydroxyethyl)-thiazole 2-phosphotransferase (EC 2.7.1.50), encoded by 97478_._10_._peg_._606.

Genes: 97478_._10_._peg_._603, 97478_._10_._peg_._604, 97478_._10_._peg_._605, 97478_._10_._peg_._1565, 97478_._10_._peg_._454, 97478_._10_._peg_._606, 97478_._10_._peg_._743, 97478_._10_._peg_._744

Subsystem: Thiamine metabolism